iYL1228 strain model KP6973: Cell Envelope Biosynthesis
Organism: Klebsiella pneumoniae strain KP6973
126 reactions and 42 genes.

- Acetoacetyl-ACP + H+ + NADPH ⇌ (3R)-3-Hydroxyacyl-[acyl-carrier protein] + NADP+ in the cytosol. 3-oxoacyl-[acyl-carrier-protein] reductase (n-C4:0) (EC 1.1.1.100), encoded by fabG.
- (3R)-3-Hydroxyacyl-[acyl-carrier protein] → But-2-enoyl-[acyl-carrier protein] + H2O in the cytosol. 3-hydroxyacyl-[acyl-carrier-protein] dehydratase (n-C4:0) (EC 4.2.1.58), encoded by fabZ or fabA.
- But-2-enoyl-[acyl-carrier protein] + H+ + NADH → Butyryl-ACP (n-C4:0ACP) + NAD+ in the cytosol. Enoyl-[acyl-carrier-protein] reductase (NADH) (n-C4:0) (EC 2.3.1.-), encoded by fabI.
- Butyryl-ACP (n-C4:0ACP) + H+ + Malonyl-[acyl-carrier protein] → 3-Oxohexanoyl-[acyl-carrier protein] + Acyl carrier protein + CO2 in the cytosol. 3-oxoacyl-[acyl-carrier-protein] synthase (n-C6:0) (EC 2.3.1.86), encoded by fabB or fabF.
- 3-Oxohexanoyl-[acyl-carrier protein] + H+ + NADPH ⇌ (R)-3-Hydroxyhexanoyl-[acyl-carrier protein] + NADP+ in the cytosol. 3-oxoacyl-[acyl-carrier-protein] reductase (n-C6:0) (EC 1.1.1.100, 2.3.1.-, 2.3.1.85), encoded by fabG.
- (R)-3-Hydroxyhexanoyl-[acyl-carrier protein] → H2O + Trans-Hex-2-enoyl-[acyl-carrier protein] in the cytosol. 3-hydroxyacyl-[acyl-carrier-protein] dehydratase (n-C6:0) (EC 2.3.1.-, 2.3.1.85, 2.3.1.86), encoded by fabA or fabZ.
- H+ + NADH + Trans-Hex-2-enoyl-[acyl-carrier protein] → Hexanoyl-ACP (n-C6:0ACP) + NAD+ in the cytosol. Enoyl-[acyl-carrier-protein] reductase (NADH) (n-C6:0) (EC 2.3.1.-), encoded by fabI.
- H+ + Hexanoyl-ACP (n-C6:0ACP) + Malonyl-[acyl-carrier protein] → 3-Oxooctanoyl-[acyl-carrier protein] + Acyl carrier protein + CO2 in the cytosol. 3-oxoacyl-[acyl-carrier-protein] synthase (n-C8:0) (EC 2.3.1.86), encoded by fabB or fabF.
- 3-Oxooctanoyl-[acyl-carrier protein] + H+ + NADPH ⇌ (R)-3-Hydroxyoctanoyl-[acyl-carrier protein] + NADP+ in the cytosol. 3-oxoacyl-[acyl-carrier-protein] reductase (n-C8:0) (EC 1.1.1.100, 2.3.1.-, 2.3.1.85), encoded by fabG.
- (R)-3-Hydroxyoctanoyl-[acyl-carrier protein] → H2O + Trans-Oct-2-enoyl-[acyl-carrier protein] in the cytosol. 3-hydroxyacyl-[acyl-carrier-protein] dehydratase (n-C8:0) (EC 2.3.1.-, 2.3.1.85, 2.3.1.86), encoded by fabZ or fabA.
- H+ + NADH + Trans-Oct-2-enoyl-[acyl-carrier protein] → NAD+ + Octanoyl-ACP (n-C8:0ACP) in the cytosol. Enoyl-[acyl-carrier-protein] reductase (NADH) (n-C8:0) (EC 2.3.1.-), encoded by fabI.
- H+ + Malonyl-[acyl-carrier protein] + Octanoyl-ACP (n-C8:0ACP) → 3-Oxodecanoyl-[acyl-carrier protein] + Acyl carrier protein + CO2 in the cytosol. 3-oxoacyl-[acyl-carrier-protein] synthase (n-C10:0) (EC 2.3.1.86), encoded by fabF or fabB.
- 3-Oxodecanoyl-[acyl-carrier protein] + H+ + NADPH ⇌ (R)-3-Hydroxydecanoyl-[acyl-carrier protein] + NADP+ in the cytosol. 3-oxoacyl-[acyl-carrier-protein] reductase (n-C10:0) (EC 1.1.1.100, 2.3.1.-, 2.3.1.85), encoded by fabG.
- (R)-3-Hydroxydecanoyl-[acyl-carrier protein] → H2O + Trans-Dec-2-enoyl-[acyl-carrier protein] in the cytosol. 3-hydroxyacyl-[acyl-carrier-protein] dehydratase (n-C10:0) (EC 2.3.1.-, 2.3.1.85, 2.3.1.86), encoded by fabZ or fabA.
- H+ + NADH + Trans-Dec-2-enoyl-[acyl-carrier protein] → Decanoyl-ACP (n-C10:0ACP) + NAD+ in the cytosol. Enoyl-[acyl-carrier-protein] reductase (NADH) (n-C10:0) (EC 2.3.1.-), encoded by fabI.
- Decanoyl-ACP (n-C10:0ACP) + H+ + Malonyl-[acyl-carrier protein] → 3-Oxododecanoyl-[acyl-carrier protein] + Acyl carrier protein + CO2 in the cytosol. 3-oxoacyl-[acyl-carrier-protein] synthase (n-C12:0) (EC 2.3.1.86), encoded by fabB or fabF.
- 3-Oxododecanoyl-[acyl-carrier protein] + H+ + NADPH ⇌ (R)-3-Hydroxydodecanoyl-[acyl-carrier protein] + NADP+ in the cytosol. 3-oxoacyl-[acyl-carrier-protein] reductase (n-C12:0) (EC 1.1.1.100, 2.3.1.-, 2.3.1.85), encoded by fabG.
- (R)-3-Hydroxydodecanoyl-[acyl-carrier protein] → H2O + Trans-Dodec-2-enoyl-[acyl-carrier protein] in the cytosol. 3-hydroxyacyl-[acyl-carrier-protein] dehydratase (n-C12:0) (EC 2.3.1.-, 2.3.1.85, 2.3.1.86), encoded by fabZ or fabA.
- H+ + NADH + Trans-Dodec-2-enoyl-[acyl-carrier protein] → Dodecanoyl-ACP (n-C12:0ACP) + NAD+ in the cytosol. Enoyl-[acyl-carrier-protein] reductase (NADH) (n-C12:0) (EC 2.3.1.-), encoded by fabI.
- Dodecanoyl-ACP (n-C12:0ACP) + H+ + Malonyl-[acyl-carrier protein] → 3-Oxotetradecanoyl-[acyl-carrier protein] + Acyl carrier protein + CO2 in the cytosol. 3-oxoacyl-[acyl-carrier-protein] synthase (n-C14:0) (EC 2.3.1.86), encoded by fabF or fabB.
- 3-Oxotetradecanoyl-[acyl-carrier protein] + H+ + NADPH ⇌ (R)-3-Hydroxytetradecanoyl-[acyl-carrier protein] + NADP+ in the cytosol. 3-oxoacyl-[acyl-carrier-protein] reductase (n-C14:0) (EC 1.1.1.100, 2.3.1.-, 2.3.1.85), encoded by fabG.
- (R)-3-Hydroxytetradecanoyl-[acyl-carrier protein] → H2O + Trans-Tetradec-2-enoyl-[acyl-carrier protein] in the cytosol. 3-hydroxyacyl-[acyl-carrier-protein] dehydratase (n-C14:0) (EC 2.3.1.-, 2.3.1.85, 2.3.1.86), encoded by fabZ or fabA.
- H+ + NADH + Trans-Tetradec-2-enoyl-[acyl-carrier protein] → Myristoyl-ACP (n-C14:0ACP) + NAD+ in the cytosol. Enoyl-[acyl-carrier-protein] reductase (NADH) (n-C14:0) (EC 2.3.1.-), encoded by fabI.
- H+ + Malonyl-[acyl-carrier protein] + Myristoyl-ACP (n-C14:0ACP) → 3-Oxohexadecanoyl-[acyl-carrier protein] + Acyl carrier protein + CO2 in the cytosol. 3-oxoacyl-[acyl-carrier-protein] synthase (n-C16:0) (EC 2.3.1.86), encoded by fabB or fabF.
- 3-Oxohexadecanoyl-[acyl-carrier protein] + H+ + NADPH ⇌ R-3-hydroxypalmitoyl-[acyl-carrier protein] + NADP+ in the cytosol. 3-oxoacyl-[acyl-carrier-protein] reductase (n-C16:0) (EC 1.1.1.100, 2.3.1.-, 2.3.1.85), encoded by fabG.
- R-3-hydroxypalmitoyl-[acyl-carrier protein] → H2O + Trans-Hexadec-2-enoyl-[acyl-carrier protein] in the cytosol. 3-hydroxyacyl-[acyl-carrier-protein] dehydratase (n-C16:0) (EC 2.3.1.-, 2.3.1.85, 2.3.1.86), encoded by fabA or fabZ.
- H+ + NADH + Trans-Hexadec-2-enoyl-[acyl-carrier protein] → NAD+ + Palmitoyl-ACP (n-C16:0ACP) in the cytosol. Enoyl-[acyl-carrier-protein] reductase (NADH) (n-C16:0) (EC 1.3.1.9), encoded by fabI.
- H+ + Malonyl-[acyl-carrier protein] + Palmitoyl-ACP (n-C16:0ACP) → 3-Oxooctadecanoyl-[acyl-carrier protein] + Acyl carrier protein + CO2 in the cytosol. 3-oxoacyl-[acyl-carrier-protein] synthase (n-C18:0) (EC 2.3.1.41), encoded by fabB or fabF.
- 3-Oxooctadecanoyl-[acyl-carrier protein] + H+ + NADPH ⇌ (R)-3-Hydroxyoctadecanoyl-[acyl-carrier protein] + NADP+ in the cytosol. 3-oxoacyl-[acyl-carrier-protein] reductase (n-C18:0) (EC 1.1.1.100), encoded by fabG.
- (R)-3-Hydroxyoctadecanoyl-[acyl-carrier protein] → H2O + Trans-octadec-2-enoyl-[acyl-carrier protein] in the cytosol. 3-hydroxyacyl-[acyl-carrier-protein] dehydratase (n-C18:0) (EC 2.3.1.-, 4.2.1.-, 4.2.1.61), encoded by fabA or fabZ.
- H+ + NADH + Trans-octadec-2-enoyl-[acyl-carrier protein] → NAD+ + Octadecanoyl-ACP (n-C18:0ACP) in the cytosol. Enoyl-[acyl-carrier-protein] reductase (NADH) (n-C18:0) (EC 1.3.1.9), encoded by fabI.
- H+ + NADPH + Trans-octadec-2-enoyl-[acyl-carrier protein] → NADP+ + Octadecanoyl-ACP (n-C18:0ACP) in the cytosol. Enoyl-[acyl-carrier-protein] reductase (NADPH) (n-C18:0) (EC 1.3.1.10), encoded by fabI.
- Acyl carrier protein + ATP C10H12N5O13P3 + Tetradecanoate (n-C14:0) → AMP C10H12N5O7P + Myristoyl-ACP (n-C14:0ACP) + Diphosphate in the cytosol. Acyl-[acyl-carrier-protein] synthetase (n-C14:0) (EC 6.2.1.20), encoded by acpP and aas.
- H2O + Myristoyl-ACP (n-C14:0ACP) → Acyl carrier protein + H+ + Tetradecanoate (n-C14:0) in the cytosol. Fatty-acyl-ACP hydrolase (EC 3.1.2.14), encoded by yajB.
- Acyl carrier protein + ATP C10H12N5O13P3 + Tetradecenoate (n-C14:1) → AMP C10H12N5O7P + Diphosphate + Cis-tetradec-7-enoyl-[acyl-carrier protein] (n-C14:1) in the cytosol. Acyl-[acyl-carrier-protein] synthetase  (n-C14:1) (EC 6.2.1.20), encoded by acpP and aas.
- H+ + Malonyl-[acyl-carrier protein] + Cis-tetradec-7-enoyl-[acyl-carrier protein] (n-C14:1) → 3-oxo-cis-palm-9-eoyl-[acyl-carrier protein] + Acyl carrier protein + CO2 in the cytosol. 3-oxoacyl-[acyl-carrier-protein] synthase (n-C16:1) (EC 2.3.1.41), encoded by fabB.
- 3-oxo-cis-palm-9-eoyl-[acyl-carrier protein] + H+ + NADPH → (R)-3-hydroxy-cis-palm-9-eoyl-[acyl-carrier protein] + NADP+ in the cytosol. 3-oxoacyl-[acyl-carrier-protein] reductase (n-C16:1) (EC 1.1.1.100), encoded by fabG.
- (R)-3-hydroxy-cis-palm-9-eoyl-[acyl-carrier protein] → H2O + Trans-3-cis-9-palmitoleoyl-[acyl-carrier protein] in the cytosol. 3-hydroxyacyl-[acyl-carrier-protein] dehydratase (n-C16:1) (EC 4.2.1.61), encoded by fabZ or fabA.
- H+ + NADH + Trans-3-cis-9-palmitoleoyl-[acyl-carrier protein] → Cis-hexadec-9-enoyl-[acyl-carrier protein] (n-C16:1) + NAD+ in the cytosol. Enoyl-[acyl-carrier-protein] reductase (NADH) (n-C16:1) (EC 1.3.1.9), encoded by fabI.
- H+ + Cis-hexadec-9-enoyl-[acyl-carrier protein] (n-C16:1) + Malonyl-[acyl-carrier protein] → 3-oxo-cis-vacc-11-enoyl-[acyl-carrier protein] + Acyl carrier protein + CO2 in the cytosol. 3-oxoacyl-[acyl-carrier-protein] synthase (n-C18:1) (EC 2.3.1.179), encoded by fabF.
- 3-oxo-cis-vacc-11-enoyl-[acyl-carrier protein] + H+ + NADPH → (R)-3-hydroxy-cis-vacc-11-enoyl-[acyl-carrier protein] + NADP+ in the cytosol. 3-oxoacyl-[acyl-carrier-protein] reductase (n-C18:1) (EC 1.1.1.100), encoded by fabG.
- (R)-3-hydroxy-cis-vacc-11-enoyl-[acyl-carrier protein] → H2O + Trans-3-cis-11-vacceoyl-[acyl-carrier protein] in the cytosol. 3-hydroxyacyl-[acyl-carrier-protein] dehydratase (n-C18:1) (EC 4.2.1.61), encoded by fabZ or fabA.
- H+ + NADH + Trans-3-cis-11-vacceoyl-[acyl-carrier protein] → NAD+ + Cis-octadec-11-enoyl-[acyl-carrier protein] (n-C18:1) in the cytosol. Enoyl-[acyl-carrier-protein] reductase (NADH) (n-C18:1) (EC 1.3.1.9), encoded by fabI.
- H+ + NADPH + Trans-3-cis-11-vacceoyl-[acyl-carrier protein] → NADP+ + Cis-octadec-11-enoyl-[acyl-carrier protein] (n-C18:1) in the cytosol. Enoyl-[acyl-carrier-protein] reductase (NADPH) (n-C18:1) (EC 1.3.1.10), encoded by fabI.
- Acyl carrier protein + ATP C10H12N5O13P3 + Hexadecanoate (n-C16:0) → AMP C10H12N5O7P + Palmitoyl-ACP (n-C16:0ACP) + Diphosphate in the cytosol. Acyl-[acyl-carrier-protein] synthetase  (n-C16:0) (EC 6.2.1.20), encoded by acpP and aas.
- H2O + Palmitoyl-ACP (n-C16:0ACP) → Acyl carrier protein + H+ + Hexadecanoate (n-C16:0) in the cytosol. Fatty-acyl-ACP hydrolase (EC 3.1.2.14), encoded by yajB.
- Acyl carrier protein + ATP C10H12N5O13P3 + Hexadecenoate (n-C16:1) → AMP C10H12N5O7P + Cis-hexadec-9-enoyl-[acyl-carrier protein] (n-C16:1) + Diphosphate in the cytosol. Acyl-[acyl-carrier-protein] synthetase  (n-C16:1), encoded by acpP and aas.
- H2O + Cis-hexadec-9-enoyl-[acyl-carrier protein] (n-C16:1) → Acyl carrier protein + H+ + Hexadecenoate (n-C16:1) in the cytosol. Fatty-acyl-ACP hydrolase (EC 3.1.2.14), encoded by yajB.
- Acyl carrier protein + ATP C10H12N5O13P3 + Octadecenoate (n-C18:1) → AMP C10H12N5O7P + Cis-octadec-11-enoyl-[acyl-carrier protein] (n-C18:1) + Diphosphate in the cytosol. Acyl-[acyl-carrier-protein] synthetase  (n-C18:1), encoded by acpP and aas.
- Acyl carrier protein + ATP C10H12N5O13P3 + Octadecanoate (n-C18:0) → AMP C10H12N5O7P + Octadecanoyl-ACP (n-C18:0ACP) + Diphosphate in the cytosol. Acyl-[acyl-carrier-protein] synthetase  (n-C18:0) (EC 6.2.1.20), encoded by acpP and aas.
- Acyl carrier protein + ATP C10H12N5O13P3 + Dodecanoate (n-C12:0) → AMP C10H12N5O7P + Dodecanoyl-ACP (n-C12:0ACP) + Diphosphate in the cytosol. Acyl-[acyl-carrier-protein] synthetase  (n-C12:0) (EC 6.2.1.), encoded by acpP and aas.
- Dodecanoyl-ACP (n-C12:0ACP) + H2O → Acyl carrier protein + Dodecanoate (n-C12:0) + H+ in the cytosol. Fatty-acyl-ACP hydrolase (EC 3.1.2.21), encoded by yajB.
- Acyl carrier protein + ATP C10H12N5O13P3 + Decanoate (n-C10:0) → AMP C10H12N5O7P + Decanoyl-ACP (n-C10:0ACP) + Diphosphate in the cytosol. Acyl-[acyl-carrier-protein] synthetase  (n-C10:0) (EC 6.2.1.20), encoded by acpP and aas.
- Decanoyl-ACP (n-C10:0ACP) + H2O → Acyl carrier protein + Decanoate (n-C10:0) + H+ in the cytosol. Fatty-acyl-ACP hydrolase (EC 3.1.2.21), encoded by yajB.
- Acyl carrier protein + ATP C10H12N5O13P3 + Octanoate (n-C8:0) → AMP C10H12N5O7P + Octanoyl-ACP (n-C8:0ACP) + Diphosphate in the cytosol. Acyl-[acyl-carrier-protein] synthetase  (n-C8:0) (EC 6.2.1.), encoded by acpP and aas.
- H2O + Octanoyl-ACP (n-C8:0ACP) → Acyl carrier protein + H+ + Octanoate (n-C8:0) in the cytosol. Fatty-acyl-ACP hydrolase (EC 3.1.2.21), encoded by yajB.
- H+ + NADPH + Trans-3-cis-9-palmitoleoyl-[acyl-carrier protein] → Cis-hexadec-9-enoyl-[acyl-carrier protein] (n-C16:1) + NADP+ in the cytosol. Enoyl-[acyl-carrier-protein] reductase (NADPH) (n-C16:1) (EC 1.3.1.10), encoded by fabI.
- H2O + Cis-tetradec-7-enoyl-[acyl-carrier protein] (n-C14:1) → Acyl carrier protein + H+ + Tetradecenoate (n-C14:1) in the cytosol. Fatty-acyl-ACP hydrolase (EC 3.1.2.14), encoded by yajB.
- H+ + NADPH + Trans-Hexadec-2-enoyl-[acyl-carrier protein] → NADP+ + Palmitoyl-ACP (n-C16:0ACP) in the cytosol. Enoyl-[acyl-carrier-protein] reductase (NADPH) (n-C16:0) (EC 1.3.1.10), encoded by fabI.
- H+ + NADPH + Trans-Tetradec-2-enoyl-[acyl-carrier protein] → Myristoyl-ACP (n-C14:0ACP) + NADP+ in the cytosol. Enoyl-[acyl-carrier-protein] reductase (NADPH) (n-C14:0) (EC 2.3.1.86), encoded by fabI.
- H+ + NADPH + Trans-Dodec-2-enoyl-[acyl-carrier protein] → Dodecanoyl-ACP (n-C12:0ACP) + NADP+ in the cytosol. Enoyl-[acyl-carrier-protein] reductase (NADPH) (n-C12:0) (EC 2.3.1.86), encoded by fabI.
- H+ + NADPH + Trans-Dec-2-enoyl-[acyl-carrier protein] → Decanoyl-ACP (n-C10:0ACP) + NADP+ in the cytosol. Enoyl-[acyl-carrier-protein] reductase (NADPH) (n-C10:0) (EC 2.3.1.86), encoded by fabI.
- Trans-Dec-2-enoyl-[acyl-carrier protein] ⇌ Cis-dec-3-enoyl-[acyl-carrier protein] (n-C10:1) in the cytosol. Trans-2-decenoyl-ACP isomerase, encoded by fabA.
- Cis-dec-3-enoyl-[acyl-carrier protein] (n-C10:1) + H+ + Malonyl-[acyl-carrier protein] → 3-oxo-cis-dodec-5-enoyl-[acyl-carrier protein] + Acyl carrier protein + CO2 in the cytosol. 3-oxoacyl-[acyl-carrier-protein] synthase (n-C12:1) (EC 2.3.1.41), encoded by fabB.
- 3-oxo-cis-dodec-5-enoyl-[acyl-carrier protein] + H+ + NADPH → (R)-3-hydroxy-cis-dodec-5-enoyl-[acyl-carrier protein] + NADP+ in the cytosol. 3-oxoacyl-[acyl-carrier-protein] reductase (n-C12:1) (EC 1.1.1.100), encoded by fabG.
- (R)-3-hydroxy-cis-dodec-5-enoyl-[acyl-carrier protein] → H2O + Trans-3-cis-5-dodecenoyl-[acyl-carrier protein] in the cytosol. 3-hydroxyacyl-[acyl-carrier-protein] dehydratase (n-C12:1) (EC 4.2.1.61), encoded by fabZ or fabA.
- H+ + NADH + Trans-3-cis-5-dodecenoyl-[acyl-carrier protein] → Cis-dodec-5-enoyl-[acyl-carrier protein] (n-C12:1) + NAD+ in the cytosol. Enoyl-[acyl-carrier-protein] reductase (NADH) (n-C12:1) (EC 1.3.1.9), encoded by fabI.
- Cis-dodec-5-enoyl-[acyl-carrier protein] (n-C12:1) + H+ + Malonyl-[acyl-carrier protein] → 3-oxo-cis-myristol-7-eoyl-[acyl-carrier protein] + Acyl carrier protein + CO2 in the cytosol. 3-oxoacyl-[acyl-carrier-protein] synthase (n-C14:1) (EC 2.3.1.41), encoded by fabB.
- 3-oxo-cis-myristol-7-eoyl-[acyl-carrier protein] + H+ + NADPH → (R)-3-hydroxy-cis-myristol-7-eoyl-[acyl-carrier protein] + NADP+ in the cytosol. 3-oxoacyl-[acyl-carrier-protein] reductase (n-C14:1) (EC 1.1.1.100), encoded by fabG.
- (R)-3-hydroxy-cis-myristol-7-eoyl-[acyl-carrier protein] → H2O + Trans-3-cis-7-myristoleoyl-[acyl-carrier protein] in the cytosol. 3-hydroxyacyl-[acyl-carrier-protein] dehydratase (n-C14:1) (EC 4.2.1.61), encoded by fabA or fabZ.
- H+ + NADH + Trans-3-cis-7-myristoleoyl-[acyl-carrier protein] → NAD+ + Cis-tetradec-7-enoyl-[acyl-carrier protein] (n-C14:1) in the cytosol. Enoyl-[acyl-carrier-protein] reductase (NADH) (n-C14:1) (EC 1.3.1.9), encoded by fabI.
- H+ + NADPH + Trans-3-cis-7-myristoleoyl-[acyl-carrier protein] → NADP+ + Cis-tetradec-7-enoyl-[acyl-carrier protein] (n-C14:1) in the cytosol. Enoyl-[acyl-carrier-protein] reductase (NADPH) (n-C14:1) (EC 1.3.1.10), encoded by fabI.
- H+ + NADPH + Trans-3-cis-5-dodecenoyl-[acyl-carrier protein] → Cis-dodec-5-enoyl-[acyl-carrier protein] (n-C12:1) + NADP+ in the cytosol. Enoyl-[acyl-carrier-protein] reductase (NADPH) (n-C12:1) (EC 1.3.1.10), encoded by fabI.
- H+ + NADPH + Trans-Oct-2-enoyl-[acyl-carrier protein] → NADP+ + Octanoyl-ACP (n-C8:0ACP) in the cytosol. Enoyl-[acyl-carrier-protein] reductase (NADPH) (n-C8:0) (EC 2.3.1.86), encoded by fabI.
- H+ + NADPH + Trans-Hex-2-enoyl-[acyl-carrier protein] → Hexanoyl-ACP (n-C6:0ACP) + NADP+ in the cytosol. Enoyl-[acyl-carrier-protein] reductase (NADPH) (n-C6:0) (EC 2.3.1.86), encoded by fabI.
- But-2-enoyl-[acyl-carrier protein] + H+ + NADPH → Butyryl-ACP (n-C4:0ACP) + NADP+ in the cytosol. Enoyl-[acyl-carrier-protein] reductase (NADPH) (n-C4:0) (EC 2.3.1.86), encoded by fabI.
- 2 D-Alanine + ATP C10H12N5O13P3 ⇌ ADP C10H12N5O10P2 + D-Alanyl-D-alanine + H+ + Phosphate in the cytosol. D-alanine-D-alanine ligase (reversible) (EC 6.3.2.4), encoded by ddl or ddl.
- D-Alanyl-D-alanine + ATP C10H12N5O13P3 + UDP-N-acetylmuramoyl-L-alanyl-D-gamma-glutamyl-meso-2,6-diaminopimelate → ADP C10H12N5O10P2 + H+ + Phosphate + UDP-N-acetylmuramoyl-L-alanyl-D-glutamyl-meso-2,6-diaminopimeloyl-D-alanyl-D-alanine in the cytosol. UDP-N-acetylmuramoyl-L-alanyl-D-glutamyl-meso-2,6-diaminopimeloyl-D-alanyl-D-alanine synthetase (EC 6.3.2.10), encoded by murF.
- Undecaprenyl phosphate + UDP-N-acetylmuramoyl-L-alanyl-D-glutamyl-meso-2,6-diaminopimeloyl-D-alanyl-D-alanine → Undecaprenyl-diphospho-N-acetylmuramoyl-L-alanyl-D-glutamyl-meso-2,6-diaminopimeloyl-D-alanyl-D-alanine + UMP C9H11N2O9P in the cytosol. Phospho-N-acetylmuramoyl-pentapeptide-transferase (meso-2,6-diaminopimelate) (EC 2.7.8.13), encoded by mraY.
- UDP-N-acetyl-D-glucosamine + Undecaprenyl-diphospho-N-acetylmuramoyl-L-alanyl-D-glutamyl-meso-2,6-diaminopimeloyl-D-alanyl-D-alanine → H+ + Undecaprenyl-diphospho-N-acetylmuramoyl-(N-acetylglucosamine)-L-ala-D-glu-meso-2,6-diaminopimeloyl-D-ala-D-ala + UDP C9H11N2O12P2 in the cytosol. UDP-N-acetylglucosamine-N-acetylmuramyl-(pentapeptide)pyrophosphoryl-undecaprenol N-acetylglucosamine transferase (EC 2.4.1.227), encoded by murG.
- Ethanolamine → Acetaldehyde + Ammonium in the cytosol. Ethanolamine ammonia-lyase (EC 4.3.1.7), encoded by eutC and eutB.
- ATP C10H12N5O13P3 [cytosol] + CoA [cytosol] + Decanoate (n-C10:0) [periplasm] + H+ [periplasm] → AMP C10H12N5O7P [cytosol] + Decanoyl-CoA (n-C10:0CoA) [cytosol] + H+ [cytosol] + Diphosphate [cytosol]. Fatty-acid-CoA ligase (decanoate transport via vectoral Co-A coupling), encoded by fadD.
- Decanoyl-CoA (n-C10:0CoA) + H2O → CoA + Decanoate (n-C10:0) + H+ in the cytosol. Fatty-acid-CoA thioesterase (decanoate) (EC 3.1.2.2), encoded by tesB.
- ATP C10H12N5O13P3 [cytosol] + CoA [cytosol] + Dodecanoate (n-C12:0) [periplasm] + H+ [periplasm] → AMP C10H12N5O7P [cytosol] + Dodecanoyl-CoA (n-C12:0CoA) [cytosol] + H+ [cytosol] + Diphosphate [cytosol]. Fatty-acid-CoA ligase (dodecanoate transport via vectoral Co-A coupling), encoded by fadD.
- Dodecanoyl-CoA (n-C12:0CoA) + H2O → CoA + Dodecanoate (n-C12:0) + H+ in the cytosol. Fatty-acid-CoA thioesterase (dodecanoate) (EC 3.1.2.2), encoded by tesB.
- ATP C10H12N5O13P3 [cytosol] + CoA [cytosol] + H+ [periplasm] + Tetradecanoate (n-C14:0) [periplasm] → AMP C10H12N5O7P [cytosol] + H+ [cytosol] + Diphosphate [cytosol] + Tetradecanoyl-CoA (n-C14:0CoA) [cytosol]. Fatty-acid-CoA ligase (tetradecanoate transport via vectoral Co-A coupling), encoded by fadD.
- H2O + Tetradecanoyl-CoA (n-C14:0CoA) → CoA + H+ + Tetradecanoate (n-C14:0) in the cytosol. Fatty-acid-CoA thioesterase (tetradecanoate) (EC 3.1.2.2), encoded by tesB.
- ATP C10H12N5O13P3 [cytosol] + CoA [cytosol] + H+ [periplasm] + Tetradecenoate (n-C14:1) [periplasm] → AMP C10H12N5O7P [cytosol] + H+ [cytosol] + Diphosphate [cytosol] + Tetradecenoyl-CoA (n-C14:1CoA) [cytosol]. Fatty-acid-CoA ligase (tetradecenoate transport via vectoral Co-A coupling), encoded by fadD.
- H2O + Tetradecenoyl-CoA (n-C14:1CoA) → CoA + H+ + Tetradecenoate (n-C14:1) in the cytosol. Fatty-acid-CoA thioesterase (tetradecenoate), encoded by tesB.
- ATP C10H12N5O13P3 [cytosol] + CoA [cytosol] + H+ [periplasm] + Hexadecanoate (n-C16:0) [periplasm] → AMP C10H12N5O7P [cytosol] + H+ [cytosol] + Palmitoyl-CoA (n-C16:0CoA) [cytosol] + Diphosphate [cytosol]. Fatty-acid-CoA ligase (hexadecanoate transport via vectoral Co-A coupling), encoded by fadD.
- H2O + Palmitoyl-CoA (n-C16:0CoA) → CoA + H+ + Hexadecanoate (n-C16:0) in the cytosol. Fatty-acid-CoA thioesterase (hexadecanoate) (EC 3.1.2.2, 3.1.2.22), encoded by tesB.
- ATP C10H12N5O13P3 [cytosol] + CoA [cytosol] + H+ [periplasm] + Hexadecenoate (n-C16:1) [periplasm] → AMP C10H12N5O7P [cytosol] + H+ [cytosol] + Hexadecenoyl-CoA (n-C16:1CoA) [cytosol] + Diphosphate [cytosol]. Fatty-acid-CoA ligase (hexadecenoate transport via vectoral Co-A coupling), encoded by fadD.
- H2O + Hexadecenoyl-CoA (n-C16:1CoA) → CoA + H+ + Hexadecenoate (n-C16:1) in the cytosol. Fatty-acid-CoA thioesterase (hexadecenoate), encoded by tesB.
- ATP C10H12N5O13P3 [cytosol] + CoA [cytosol] + H+ [periplasm] + Octadecanoate (n-C18:0) [periplasm] → AMP C10H12N5O7P [cytosol] + H+ [cytosol] + Diphosphate [cytosol] + Stearoyl-CoA (n-C18:0CoA) [cytosol]. Fatty-acid-CoA ligase (octadecanoate transport via vectoral Co-A coupling), encoded by fadD.
- H2O + Stearoyl-CoA (n-C18:0CoA) → CoA + H+ + Octadecanoate (n-C18:0) in the cytosol. Fatty-acid-CoA thioesterase (octadecanoate) (EC 3.1.2.2), encoded by tesB.
- ATP C10H12N5O13P3 [cytosol] + CoA [cytosol] + H+ [periplasm] + Octadecenoate (n-C18:1) [periplasm] → AMP C10H12N5O7P [cytosol] + H+ [cytosol] + Octadecenoyl-CoA (n-C18:1CoA) [cytosol] + Diphosphate [cytosol]. Fatty-acid-CoA ligase (octadecenoate transport via vectoral Co-A coupling), encoded by fadD.
- H2O + Octadecenoyl-CoA (n-C18:1CoA) → CoA + H+ + Octadecenoate (n-C18:1) in the cytosol. Fatty-acid-CoA thioesterase (octadecenoate), encoded by tesB.
- ATP C10H12N5O13P3 [cytosol] + CoA [cytosol] + H+ [periplasm] + Hexanoate (n-C6:0) [periplasm] → AMP C10H12N5O7P [cytosol] + H+ [cytosol] + Hexanoyl-CoA (n-C6:0CoA) [cytosol] + Diphosphate [cytosol]. Fatty-acid-CoA ligase (hexanoate transport via vectoral Co-A coupling), encoded by fadD.
- H2O + Hexanoyl-CoA (n-C6:0CoA) → CoA + H+ + Hexanoate (n-C6:0) in the cytosol. Fatty-acid-CoA thioesterase (hexanoate), encoded by tesB.
- ATP C10H12N5O13P3 [cytosol] + CoA [cytosol] + H+ [periplasm] + Octanoate (n-C8:0) [periplasm] → AMP C10H12N5O7P [cytosol] + H+ [cytosol] + Octanoyl-CoA (n-C8:0CoA) [cytosol] + Diphosphate [cytosol]. Fatty-acid-CoA ligase (octanoate transport via vectoral Co-A coupling), encoded by fadD.
- H2O + Octanoyl-CoA (n-C8:0CoA) → CoA + H+ + Octanoate (n-C8:0) in the cytosol. Fatty-acid-CoA thioesterase (octanoate), encoded by tesB.
- Acetyl-CoA + D-Glucosamine 1-phosphate → N-Acetyl-D-glucosamine 1-phosphate + CoA + H+ in the cytosol. Glucosamine-1-phosphate N-acetyltransferase (EC 2.3.1.157, 2.3.1.4), encoded by glmU.
- N-Acetyl-D-glucosamine 1-phosphate + H+ + UTP C9H11N2O15P3 → Diphosphate + UDP-N-acetyl-D-glucosamine in the cytosol. UDP-N-acetylglucosamine diphosphorylase (EC 2.7.7.23), encoded by glmU.
- UDP-N-acetyl-D-glucosamine + Undecaprenyl phosphate → UMP C9H11N2O9P + Undecaprenyl diphospho N-acetyl-glucosamine in the cytosol. UDP-N-acetylglucosamine:undecaprenylphosphate N-acetylglucosamine -1-phosphate transferase, encoded by wecA.
- UDP-N-acetyl-D-mannosaminouronate + Undecaprenyl diphospho N-acetyl-glucosamine → H+ + UDP C9H11N2O12P2 + Undecaprenyl-diphospho-N-acetylglucosamine-N-acetylmannosaminuronate in the cytosol. UDP-N-acetyl-D-mannosaminuronic acid transferase (EC 2.4.1.180), encoded by wecG.
- DTDP-4-acetamido-4,6-dideoxy-D-galactose + Undecaprenyl-diphospho-N-acetylglucosamine-N-acetylmannosaminuronate → DTDP C10H13N2O11P2 + H+ + Undecaprenyl-diphospho N-acetylglucosamine-N-acetylmannosaminuronate-N-acetamido-4,6-dideoxy-D-galactose in the cytosol. DTDP-N-4-acetamido-4,6-dideoxy-D-galactose transferase (EC 2.4.1.325), encoded by wzy.
- UDP-N-acetyl-D-glucosamine ⇌ UDP-N-acetyl-D-mannosamine in the cytosol. UDP-N-acetylglucosamine 2-epimerase (EC 5.1.3.14), encoded by wecB.
- H2O + 2 NAD+ + UDP-N-acetyl-D-mannosamine → 3 H+ + 2 NADH + UDP-N-acetyl-D-mannosaminouronate in the cytosol. UDP-N-acetyl-D-mannosamine oxidoreductase (EC 1.1.1.336), encoded by wecC.
- Phosphoenolpyruvate + UDP-N-acetyl-D-glucosamine → Phosphate + UDP-N-acetyl-3-O-(1-carboxyvinyl)-D-glucosamine in the cytosol. UDP-N-acetylglucosamine 1-carboxyvinyltransferase (EC 2.5.1.7), encoded by murA.
- H+ + NADPH + UDP-N-acetyl-3-O-(1-carboxyvinyl)-D-glucosamine → NADP+ + UDP-N-acetylmuramate in the cytosol. UDP-N-acetylenolpyruvoylglucosamine reductase (EC 1.3.1.98), encoded by murB.
- L-Alanine + ATP C10H12N5O13P3 + UDP-N-acetylmuramate → ADP C10H12N5O10P2 + H+ + Phosphate + UDP-N-acetylmuramoyl-L-alanine in the cytosol. UDP-N-acetylmuramoyl-L-alanine synthetase (EC 6.3.2.8), encoded by murC.
- ATP C10H12N5O13P3 + D-Glutamate + UDP-N-acetylmuramoyl-L-alanine → ADP C10H12N5O10P2 + H+ + Phosphate + UDP-N-acetylmuramoyl-L-alanyl-D-glutamate in the cytosol. UDP-N-acetylmuramoyl-L-alanyl-D-glutamate synthetase (EC 6.3.2.9), encoded by murD.
- Meso-2,6-Diaminoheptanedioate + ATP C10H12N5O13P3 + UDP-N-acetylmuramoyl-L-alanyl-D-glutamate → ADP C10H12N5O10P2 + H+ + Phosphate + UDP-N-acetylmuramoyl-L-alanyl-D-gamma-glutamyl-meso-2,6-diaminopimelate in the cytosol. UDP-N-acetylmuramoyl-L-alanyl-D-glutamyl-meso-2,6-diaminopimelate synthetase (EC 6.3.2.13), encoded by murE.
- DTTP C10H13N2O14P3 + D-Glucose 1-phosphate + H+ → DTDPglucose + Diphosphate in the cytosol. Glucose-1-phosphate thymidylyltransferase (EC 2.7.7.24), encoded by rmlA.
- DTDPglucose → DTDP-4-dehydro-6-deoxy-D-glucose + H2O in the cytosol. DTDPglucose 4,6-dehydratase (EC 4.2.1.46), encoded by rmlB.
- DTDP-4-dehydro-6-deoxy-D-glucose + L-Glutamate → 2-Oxoglutarate + DTDP-4-amino-4,6-dideoxy-D-galactose in the cytosol. DTDP-4-amino-4,6-dideoxy-D-glucose transaminase (EC 2.6.1.59), encoded by wecE.
- Acetyl-CoA + DTDP-4-amino-4,6-dideoxy-D-galactose → CoA + DTDP-4-acetamido-4,6-dideoxy-D-galactose + H+ in the cytosol. DTDP-4-amino-4,6-dideoxy-D-glucose acetyltransferase (EC 2.3.1.210), encoded by wecD.
- D-Glucose 1-phosphate + H+ + UTP C9H11N2O15P3 → Diphosphate + UDPglucose in the cytosol. UTP-glucose-1-phosphate uridylyltransferase (irreversible) (EC 2.7.7.64, 2.7.7.9), encoded by galU.
- H2O + 2 NAD+ + UDPglucose → 3 H+ + 2 NADH + UDP-D-glucuronate in the cytosol. UDPglucose 6-dehydrogenase (EC 1.1.1.22), encoded by ugd.
- GDP-D-mannose + H2O → GMP C10H12N5O8P + 2 H+ + D-Mannose 1-phosphate in the cytosol. GDP-mannose phyrophosphatase (EC 3.6.1.-, 3.6.1.21), encoded by yffH.
- D-Fructose 6-phosphate + L-Glutamine → D-Glucosamine 6-phosphate + L-Glutamate in the cytosol. Glutamine-fructose-6-phosphate transaminase (EC 2.6.1.16), encoded by glmS.
- D-Glucosamine 1-phosphate ⇌ D-Glucosamine 6-phosphate in the cytosol. Phosphoglucosamine mutase (EC 5.4.2.10), encoded by glmM.
- D-Glutamate ⇌ L-Glutamate in the cytosol. Glutamate racemase (EC 5.1.1.3), encoded by murI.
- H2O + 1D-myo-Inositol 1-phosphate → Myo-Inositol + Phosphate in the cytosol. Myo-inositol 1-phosphatase (EC 3.1.3.25), encoded by suhB.
- H2O + Undecaprenyl diphosphate → H+ + Phosphate + Undecaprenyl phosphate in the cytosol. Undecaprenyl-diphosphatase, encoded by uppP or pgpB or ybjG.
- H2O + Undecaprenyl diphosphate → H+ + Phosphate + Undecaprenyl phosphate in the periplasm. Undecaprenyl-diphosphatase (periplasm), encoded by pgpB or uppP or ybjG.

Genes: fabZ, fabA, fabG, fabF, fabB, acpP, aas, wzy, wecA, wecG, ddl, fabI, eutC, eutB, yajB, tesB, fadD, glmU, rmlA, galU, yffH, glmS, murI, suhB, mraY, glmM, wecD, wecE, rmlB, murE, wecC, wecB, murA, murG, murD, murC, murB, uppP, pgpB, ybjG, ugd, murF